AGORA2 Escherichia coli H736: genome-scale metabolic model of Escherichia coli H736 (version 2.01)
AGORA2 reconstructs the metabolism of human-associated microbes: drafts from KBase/ModelSEED refined with the DEMETER pipeline (Heinken et al. 2023, PMID 36658342).

The model has 3569 reactions, 3117 metabolites and 1342 genes. Metabolites by compartment: cytosol 1997, extracellular space 560, periplasm 560.

Subsystems (reactions, genes):
- Transport, periplasmatic: 1154, 0
- Exchange/demand reaction: 580, 112
- Glycerophospholipid metabolism: 194, 72
- Drug metabolism: 184, 3
- Fatty acid synthesis: 132, 11
- Nucleotide interconversion: 87, 76
- Arginine and proline metabolism: 40, 62
- Cell wall biosynthesis: 39, 36
- Glycolysis/gluconeogenesis: 38, 65
- Xenobiotics metabolism: 38, 41
- Reactions with no subsystem: 38, 17
- Phenylalanine metabolism: 33, 37
- Pyruvate metabolism: 32, 64
- Valine, leucine, and isoleucine metabolism: 31, 37
- Pentose and glucuronate interconversions: 31, 49
- Lipopolysaccharide biosynthesis: 30, 29
- Methionine and cysteine metabolism: 29, 36
- Pentose phosphate pathway: 28, 40
- Folate metabolism: 28, 30
- Ubiquinone and other terpenoid-quinone biosynthesis: 27, 17
- Starch and sucrose metabolism: 27, 33
- Fructose and mannose metabolism: 26, 49
- Flavonoid, isoflavonoid, and polyphenol metabolism: 25, 21
- Citric acid cycle: 24, 37
- Pyrimidine synthesis: 23, 22
- Glycine, serine, alanine, and threonine metabolism: 22, 37
- Glyoxylate and dicarboxylate metabolism: 21, 42
- Fatty acid oxidation: 21, 22
- Vitamin B12 metabolism: 21, 15
- Lysine metabolism: 20, 22
- Terpenoid backbone biosynthesis: 20, 16
- Biotin metabolism: 19, 13
- Tryptophan metabolism: 19, 27
- NAD metabolism: 19, 25
- Peptide metabolism: 18, 10
- Purine catabolism: 17, 24
- Aminosugar metabolism: 17, 27
- Pyrimidine catabolism: 16, 18
- Propanoate metabolism: 16, 30
- Vitamin B6 metabolism: 15, 19
- Miscellaneous: 15, 28
- Thiamine metabolism: 15, 20
- Vitamin B2 metabolism: 15, 18
- Histidine metabolism: 15, 16
- CoA synthesis: 13, 11
- Sulfur metabolism: 13, 20
- Purine synthesis: 13, 13
- Galactose metabolism: 13, 22
- Glutathione metabolism: 12, 24
- Glutamate metabolism: 12, 20
- Alanine and aspartate metabolism: 12, 16
- Inositol phosphate metabolism: 11, 10
- Tyrosine metabolism: 10, 18
- Sphingolipid metabolism: 10, 9
- Butanoate metabolism: 9, 10
- Urea cycle: 9, 19
- Heme synthesis: 9, 10
- Beta-alanine metabolism: 8, 16
- Ascorbate and aldarate metabolism: 7, 11
- Nucleotide sugar metabolism: 7, 13
- Nitrogen metabolism: 7, 6
- Bile acid metabolism: 6, 2
- Plant polysaccharide degradation: 6, 5
- N-glycan degradation: 6, 8
- Others: 6, 8
- Vitamin A metabolism: 6, 12
- Methane metabolism: 5, 6
- O-glycan degradation: 5, 2
- Unassigned: 5, 8
- Toluene degradation: 4, 4
- Aminobenzoate degradation: 4, 5
- Nucleotide salvage pathway: 4, 6
- Phenylpropanoid biosynthesis: 4, 3
- Cholesterol metabolism: 4, 3
- Squalene and cholesterol synthesis: 4, 6
- Geraniol degradation: 4, 8
- Fluorobenzoate degradation: 3, 1
- Benzoate degradation: 3, 2
- Tetrahydrobiopterin metabolism: 3, 2
- Primary amine metabolism: 3, 3
- Fatty acid biosynthesis: 3, 2
- ROS detoxification: 3, 9
- Zeatin biosynthesis: 2, 2
- Atrazine degradation: 2, 2
- Oxidative phosphorylation: 2, 3
- Steroid metabolism: 2, 4
- Biosynthesis of siderophore group nonribosomal peptides: 2, 3
- Polyketide sugar unit biosynthesis: 2, 1
- Diterpenoid biosynthesis: 2, 1
- tRNA Charging: 2, 4
- Bile acid synthesis: 2, 10
- Taurine and hypotaurine metabolism: 2, 6
- Histone phosphorylation: 2, 5
- Limonene and pinene degradation: 2, 2
- Naphthalene degradation: 2, 4
- CoA catabolism: 2, 3
- Selenoamino acid metabolism: 2, 5
- Xylene degradation: 1, 1
- Carbon fixation pathways in prokaryotes: 1, 4
- Glycine, serine and threonine metabolism: 1, 1
- Ether lipid metabolism: 1, 1
- C5-branched dibasic acid metabolism: 1, 1
- Nicotine degradation: 1, 1
- Heparan sulfate degradation: 1, 2
- Glycosphingolipid metabolism: 1, 4
- Arachidonic acid metabolism: 1, 2
- D-Arginine and D-ornithine metabolism: 1, 2
- Cyanoamino acid metabolism: 1, 2
- Lipoate metabolism: 1, 2
- Carbon fixation in photosynthetic organisms: 1, 1
- Isoquinoline alkaloid biosynthesis: 1, 1